MEint10152Balanced (celawson87/reverseEcology): Isobutyryl-CoA to Propionyl-CoA Module|Isoleucine degradation|Branched chain amino acid degradation regulons
Organism: an organism or community that the file does not name
8 reactions and 7 genes.

1. Lauroyl-CoA:acetyl-CoA C-acyltransferase, EC 2.3.1.16
   Acetyl-CoA + Lauroyl-CoA <-> CoA + 3-Oxotetradecanoyl-CoA  (cytoplasm)
   Genes: kb|g.236126.CDS.269 or kb|g.236126.CDS.1102 or kb|g.236126.CDS.1459 or kb|g.236126.CDS.1774 or kb|g.236126.CDS.633 or kb|g.236126.CDS.1169 or kb|g.236126.CDS.201

2. Hexanoyl-CoA:acetyl-CoA C-acyltransferase, EC 2.3.1.16
   Acetyl-CoA + Hexanoyl-CoA <-> CoA + 3-Oxooctanoyl-CoA  (cytoplasm)
   Genes: kb|g.236126.CDS.269 or kb|g.236126.CDS.1102 or kb|g.236126.CDS.1459 or kb|g.236126.CDS.1774 or kb|g.236126.CDS.633 or kb|g.236126.CDS.1169 or kb|g.236126.CDS.201

3. Propanoyl-CoA:acetyl-CoA C-acyltransferase, EC 2.3.1.16
   Acetyl-CoA + Propionyl-CoA <-> CoA + 2-Methylacetoacetyl-CoA  (cytoplasm)
   Genes: kb|g.236126.CDS.269 or kb|g.236126.CDS.1102 or kb|g.236126.CDS.1459 or kb|g.236126.CDS.1774 or kb|g.236126.CDS.633 or kb|g.236126.CDS.1169 or kb|g.236126.CDS.201

4. myristoyl-CoA:acetylCoA C-myristoyltransferase, EC 2.3.1.16, 2.3.1.155
   Acetyl-CoA + Myristoyl-CoA <-> CoA + 3-Oxopalmitoyl-CoA  (cytoplasm)
   Genes: kb|g.236126.CDS.269 or kb|g.236126.CDS.1102 or kb|g.236126.CDS.1459 or kb|g.236126.CDS.1774 or kb|g.236126.CDS.633 or kb|g.236126.CDS.1169 or kb|g.236126.CDS.201

5. Acetyl-CoA:acetyl-CoA C-acetyltransferase, EC 2.3.1.9, 2.3.1.16
   Acetyl-CoA + Butyryl-CoA <-> CoA + 3-Oxohexanoyl-CoA  (cytoplasm)
   Genes: (kb|g.236126.CDS.269 or kb|g.236126.CDS.1102 or kb|g.236126.CDS.1459 or kb|g.236126.CDS.1774 or kb|g.236126.CDS.633 or kb|g.236126.CDS.1169 or kb|g.236126.CDS.201) or (kb|g.236126.CDS.269 or kb|g.236126.CDS.1459 or kb|g.236126.CDS.1774 or kb|g.236126.CDS.633 or kb|g.236126.CDS.1169 or kb|g.236126.CDS.201)

6. Decanoyl-CoA:acetyl-CoA C-acyltransferase, EC 2.3.1.16
   Acetyl-CoA + Decanoyl-CoA <-> CoA + 3-Oxododecanoyl-CoA  (cytoplasm)
   Genes: kb|g.236126.CDS.269 or kb|g.236126.CDS.1102 or kb|g.236126.CDS.1459 or kb|g.236126.CDS.1774 or kb|g.236126.CDS.633 or kb|g.236126.CDS.1169 or kb|g.236126.CDS.201

7. Acetyl-CoA:acetyl-CoA C-acetyltransferase, EC 2.3.1.16, 2.3.1.9
   2 Acetyl-CoA <-> CoA + Acetoacetyl-CoA  (cytoplasm)
   Genes: (kb|g.236126.CDS.269 or kb|g.236126.CDS.1102 or kb|g.236126.CDS.1459 or kb|g.236126.CDS.1774 or kb|g.236126.CDS.633 or kb|g.236126.CDS.1169 or kb|g.236126.CDS.201) or (kb|g.236126.CDS.269 or kb|g.236126.CDS.1459 or kb|g.236126.CDS.1774 or kb|g.236126.CDS.633 or kb|g.236126.CDS.1169 or kb|g.236126.CDS.201)

8. Octanoyl-CoA:acetyl-CoA C-acyltransferase, EC 2.3.1.16
   Acetyl-CoA + Octanoyl-CoA <-> CoA + 3-Oxodecanoyl-CoA  (cytoplasm)
   Genes: kb|g.236126.CDS.269 or kb|g.236126.CDS.1102 or kb|g.236126.CDS.1459 or kb|g.236126.CDS.1774 or kb|g.236126.CDS.633 or kb|g.236126.CDS.1169 or kb|g.236126.CDS.201